One subsystem of C_aerofaciens (behzadk/ParaGEM), a genome-scale metabolic model of an organism or community that the file does not name: 3 reactions and 2 genes.
The model file names no subsystems; reactions are grouped by the subsystem or pathway that their identifiers have in BiGG, VMH, KEGG or MetaCyc, so a group may be only a fragment of its pathway.

1. Dihydroneopterin aldolase
   Dihydroneopterin -> Glycolaldehyde + 2 Amino 4 hydroxy 6 hydroxymethyl 7 8 dihydropteridine  (cytosol)
   Genes: EBA40803_1

2. Dihydropteroate synthase
   4-Aminobenzoate + 2 Amino 4 hydroxy 6 hydroxymethyl 7 8 dihydropteridine -> Dihydropteroate + H2O  (cytosol)
   Genes: EBA39003_1

3. PABB, EC 2.6.1.85
   Chorismate + Ammonium -> 4-amino-4-deoxychorismate + H2O  (cytosol)

Subsystem: Folate biosynthesis